One subsystem of AGORA2 Ruminococcaceae nov ERR2221180, a genome-scale metabolic model of Ruminococcaceae nov ERR2221180, version 2.01: 13 reactions and 12 genes.

reaction | equation | compartment | EC | gene rule | PMID
5-deoxyadenosine nuclosidase | 5-Deoxyadenosine + Water => 5-deoxyribose + Adenine | cytosol | - | - | -
acetylornithine transaminase | N(2)-acetyl-L-ornithine + 2-Oxoglutarate <=> 2-acetamido-5-oxopentanoate + L-glutamate | cytosol | 2.6.1.11 | ERR2221180.contigs.RAST.CDS.1176 | -
glutamate 5-kinase | ATP + L-glutamate => ADP + L-Glutamate 5-phosphate | cytosol | 2.7.2.11 | ERR2221180.contigs.RAST.CDS.2262 or ERR2221180.contigs.RAST.CDS.1795 | -
Glutamate-5-semialdehyde dehydrogenase, reversible | L-Glutamate 5-phosphate + proton + Nicotinamide adenine dinucleotide phosphate - reduced <=> L-Glutamate 5-semialdehyde + Nicotinamide adenine dinucleotide phosphate + hydrogenphosphate | cytosol | 1.2.1.41 | ERR2221180.contigs.RAST.CDS.2225 | -
ornithine transacetylase | N(2)-acetyl-L-ornithine + L-glutamate <=> N-acetyl-L-glutamate(2-) + Ornithine | cytosol | 2.3.1.35 | - | -
acetylglutamate kinase | N-acetyl-L-glutamate(2-) + ATP => N-acetyl-L-gamma-glutamyl phosphate(3-) + ADP | cytosol | 2.7.2.8 | ERR2221180.contigs.RAST.CDS.2442 | -
Adenosylmethionine Decarboxylase | S-Adenosyl-L-methionine + proton => S-Adenosylmethioninamine + Carbon dioxide | cytosol | 4.1.1.50 | ERR2221180.contigs.RAST.CDS.1261 | -
arginine decarboxylase | L-arginine + proton => agmatinium(2+) + Carbon dioxide | cytosol | 4.1.1.19 | ERR2221180.contigs.RAST.CDS.978 or ERR2221180.contigs.RAST.CDS.1260 | -
agmatinase | agmatinium(2+) + Water => Putrescine + Urea | cytosol | 3.5.3.11 | ERR2221180.contigs.RAST.CDS.1258 | -
L-Erythro-4-Hydroxyglutamate:2-Oxoglutarate Aminotransferase | 2-Oxoglutarate + erythro-4-hydroxy-L-glutamate(1-) => 4-hydroxy-2-oxoglutarate(2-) + L-glutamate | cytosol | 2.6.1.1 | ERR2221180.contigs.RAST.CDS.891 | -
2-dehydro-3-deoxy-phosphogluconate aldolase | 4-hydroxy-2-oxoglutarate(2-) <=> glyoxylate + Pyruvate | cytosol | 4.1.2.14 | ERR2221180.contigs.RAST.CDS.973 and ERR2221180.contigs.RAST.CDS.973 | -
L-ProlineNADP+ 5-oxidoreductase | Nicotinamide adenine dinucleotide phosphate + L-proline <=> 1-Pyrroline-5-carboxylate + 2 proton + Nicotinamide adenine dinucleotide phosphate - reduced | cytosol | 1.5.1.2 | ERR2221180.contigs.RAST.CDS.1715 | -
L-ProlineNAD+ 5-Oxidoreductase | Nicotinamide adenine dinucleotide + L-proline => 1-Pyrroline-5-carboxylate + 2 proton + Nicotinamide adenine dinucleotide - reduced | cytosol | 1.5.1.2, 1.5.99.8 | ERR2221180.contigs.RAST.CDS.1715 | -

Genes: ERR2221180.contigs.RAST.CDS.2442, ERR2221180.contigs.RAST.CDS.1176, ERR2221180.contigs.RAST.CDS.1261, ERR2221180.contigs.RAST.CDS.1258, ERR2221180.contigs.RAST.CDS.978, ERR2221180.contigs.RAST.CDS.1260, ERR2221180.contigs.RAST.CDS.973, ERR2221180.contigs.RAST.CDS.891, ERR2221180.contigs.RAST.CDS.2225, ERR2221180.contigs.RAST.CDS.2262, ERR2221180.contigs.RAST.CDS.1795, ERR2221180.contigs.RAST.CDS.1715

Subsystem: Arginine and proline metabolism